Citric Acid Cycle in an organism or community that the file does not name
Subsystem of SRR9206312.asm1 (Gibbons-Lab/2021_microbiome_course_data), a genome-scale metabolic model of an organism or community that the file does not name. It holds 16 reactions and 21 genes.
The model file names no subsystems; reactions are grouped by the subsystem or pathway that their identifiers have in BiGG, VMH, KEGG or MetaCyc, so a group may be only a fragment of its pathway.

1. Oxoglutarate dehydrogenase (dihydrolipoamide S-succinyltransferase), EC 2.3.1.61
   CoA + S Succinyldihydrolipoamide → Dihydrolipoamide + Succinyl-CoA  (cytosol)
   Genes: k141_23_29

2. Succinyl-CoA synthetase (ADP-forming), EC 6.2.1.5
   ATP + CoA + Succinate ⇌ ADP + Phosphate + Succinyl-CoA  (cytosol)
   Genes: k141_62_79 or (k141_149_30 and k141_149_31)

3. FRD, EC 1.3.5.1
   FADH2 + Fumarate → FAD + Succinate  (cytosol)
   Genes: k141_62_70

4. Fumarate reductase
   Fumarate + Menaquinol 8 → Menaquinone 8 + Succinate  (cytosol)
   Genes: k141_62_70

5. Fumarate reductase, EC 1.3.99.1
   2-Demethylmenaquinol 8 + Fumarate → 2-Demethylmenaquinone 8 + Succinate  (cytosol)
   Genes: k141_62_70

6. Fumarase, EC 4.2.1.2
   Fumarate + H2O ⇌ L-Malate  (cytosol)
   Genes: k141_33_8 or k141_72_103

7. Malate dehydrogenase, EC 1.1.1.299, 1.1.1.37
   L-Malate + NAD+ ⇌ H+ + NADH + Oxaloacetate  (cytosol)
   Genes: k141_55_43

8. Citrate synthase, EC 2.3.3.1, 2.3.3.16, 2.3.3.3
   Acetyl-CoA + H2O + Oxaloacetate → Citrate + CoA + H+  (cytosol)
   Genes: k141_121_31

9. Aconitate hydratase, EC 4.2.1.3
   Citrate ⇌ Isocitrate  (cytosol)
   Genes: k141_121_33 or (k141_27_3 and k141_27_4)

10. Aconitase (half-reaction B, Isocitrate hydro-lyase), EC 4.2.1.3
   Cis-Aconitate + H2O ⇌ Isocitrate  (cytosol)
   Genes: k141_121_33

11. Isocitrate dehydrogenase (NADP), EC 1.1.1.42
   Isocitrate + NADP+ ⇌ 2-Oxoglutarate + CO2 + NADPH  (cytosol)
   Genes: k141_121_32

12. 2-Oxogluterate dehydrogenase, EC 1.2.1.52, 1.2.4.2, 1.8.1.4, 2.3.1.61
   2-Oxoglutarate + CoA + NAD+ → CO2 + NADH + Succinyl-CoA  (cytosol)
   Genes: k141_62_72 or k141_91_39 or (k141_23_27 and k141_23_29) or (k141_23_29 and k141_62_72)

13. MNXR84838
   2-Oxoglutarate + CoA + 2 Oxidized ferredoxin → CO2 + 2 Reduced ferredoxin + H+ + Succinyl-CoA  (cytosol)
   Genes: k141_137_78 and k141_137_79

14. 2 oxoglutarate decarboxylase, EC 4.1.1.71
   2-Oxoglutarate + H+ → CO2 + Succinic semialdehyde  (cytosol)
   Genes: k141_27_42 or k141_96_21

15. Aconitase (half-reaction A, Citrate hydro-lyase), EC 4.2.1.3
   Citrate ⇌ Cis-Aconitate + H2O  (cytosol)
   Genes: k141_121_33

16. Succinate dehydrogenase, EC 1.3.5.1
   FADH2 + Fumarate → FAD + Succinate  (cytosol)
   Genes: k141_24_42 or k141_62_70

Genes: k141_121_33, k141_27_3, k141_27_4, k141_62_72, k141_91_39, k141_23_27, k141_23_29, k141_121_31, k141_62_70, k141_33_8, k141_72_103, k141_121_32, k141_137_78, k141_137_79, k141_55_43, k141_27_42, k141_96_21, k141_24_42, k141_62_79, k141_149_30, k141_149_31